Pathway: Vitamin B6 metabolism - Xanthomonas sp. CPBF 426
KEGG pathway xaz00750
Organism: Xanthomonas sp. CPBF 426 (Prokaryotes > Bacteria > other Gammaproteobacteria > Xanthomonas)
Genes are placed on KEGG's reference pathway by orthology. The organism may not use every step.
Only part of this genome's gene assignments is listed here.
Class: Metabolism > Metabolism of cofactors and vitamins

Pyridoxal phosphate biosynthesis, erythrose-4P => pyridoxal-P (module M00124, partly present)
1. D-Erythrose 4-phosphate <=> 4-Phospho-D-erythronate. Reaction R01825.
2. 4-Phospho-D-erythronate <=> 2-Oxo-3-hydroxy-4-phosphobutanoate. Reaction R04210.
3. 2-Oxo-3-hydroxy-4-phosphobutanoate <=> O-Phospho-4-hydroxy-L-threonine. O-Phospho-4-hydroxy-L-threonine + 2-Oxoglutarate <=> 2-Oxo-3-hydroxy-4-phosphobutanoate + L-Glutamate (R05085, EC 2.6.1.52). Catalysed by phosphoserine aminotransferase: serC (XSP_001677).
4. O-Phospho-4-hydroxy-L-threonine => 2-Amino-3-oxo-4-phosphonooxybutyrate. O-Phospho-4-hydroxy-L-threonine + NAD+ <=> 2-Amino-3-oxo-4-phosphonooxybutyrate + NADH + H+ (R05681, EC 1.1.1.262). Catalysed by 4-hydroxythreonine-4-phosphate dehydrogenase: pdxA (XSP_000852).
5. 2-Amino-3-oxo-4-phosphonooxybutyrate => 3-Amino-2-oxopropyl phosphate. 2-Amino-3-oxo-4-phosphonooxybutyrate <=> 3-Amino-2-oxopropyl phosphate + CO2 (R07406, EC 1.1.1.262). Catalysed by 4-hydroxythreonine-4-phosphate dehydrogenase: pdxA.
6. 3-Amino-2-oxopropyl phosphate => Pyridoxine phosphate. Reaction R05838.
7. Pyridoxine phosphate => Pyridoxal phosphate. Pyridoxine phosphate + Oxygen <=> Hydrogen peroxide + Pyridoxal phosphate (R00278, EC 1.4.3.5). Catalysed by pyridoxamine 5'-phosphate oxidase: pdxH (XSP_002818).

Further reactions
- O-Phospho-4-hydroxy-L-threonine => 4-Hydroxy-L-threonine. O-Phospho-4-hydroxy-L-threonine + H2O <=> 4-Hydroxy-L-threonine + Orthophosphate (R05086, EC 4.2.3.1). Catalysed by threonine synthase: thrC (XSP_001880).
- Pyridoxal => Pyridoxal phosphate. ATP + Pyridoxal <=> ADP + Pyridoxal phosphate (R00174, EC 2.7.1.35). Catalysed by pyridoxine kinase: pdxY (XSP_001563).
- Pyridoxine <=> Pyridoxal. Pyridoxine + Oxygen <=> Pyridoxal + Hydrogen peroxide (R01711, EC 1.4.3.5). Catalysed by pyridoxamine 5'-phosphate oxidase: pdxH.
- Pyridoxine => Pyridoxine phosphate. ATP + Pyridoxine <=> ADP + Pyridoxine phosphate (R01909, EC 2.7.1.35). Catalysed by pyridoxine kinase: pdxY.
- Pyridoxamine phosphate => Pyridoxal phosphate. Pyridoxamine phosphate + H2O + Oxygen <=> Pyridoxal phosphate + Ammonia + Hydrogen peroxide (R00277, EC 1.4.3.5). Catalysed by pyridoxamine 5'-phosphate oxidase: pdxH.
- Pyridoxamine <=> Pyridoxal. Pyridoxamine + H2O + Oxygen <=> Pyridoxal + Ammonia + Hydrogen peroxide (R01710, EC 1.4.3.5). Catalysed by pyridoxamine 5'-phosphate oxidase: pdxH.
- Pyridoxamine => Pyridoxamine phosphate. ATP + Pyridoxamine <=> ADP + Pyridoxamine phosphate (R02493, EC 2.7.1.35). Catalysed by pyridoxine kinase: pdxY.
